A KEGG organism pathway
Organism: Lysobacter sp. FW306-1B-D06B (Prokaryotes > Bacteria > other Gammaproteobacteria > Lysobacter)
Genes are placed on KEGG's reference pathway by orthology. The organism may not use every step.
Only part of this genome's gene assignments is listed here.

Reactions
* GTP => 2,5-Diamino-6-(5-phospho-D-ribosylamino)pyrimidin-4(3H)-one. GTP + 4 H2O <=> Formate + 2,5-Diamino-6-(5-phospho-D-ribosylamino)pyrimidin-4(3H)-one + 2 Orthophosphate (R00425, EC 3.5.4.25). Catalysed by 3,4-dihydroxy 2-butanone 4-phosphate synthase / GTP cyclohydrolase II: ribB (AAFF32_07640).
* 7,8-Dihydroneopterin 3'-triphosphate => 6-Carboxy-5,6,7,8-tetrahydropterin. 7,8-Dihydroneopterin 3'-triphosphate + H2O <=> 6-Carboxy-5,6,7,8-tetrahydropterin + Acetaldehyde + Triphosphate (R09959, EC 4.1.2.50). Catalysed by 6-pyruvoyltetrahydropterin/6-carboxytetrahydropterin synthase: queD (AAFF32_00660).
* 7-Carboxy-7-carbaguanine => 7-Cyano-7-carbaguanine. 2 ATP + Ammonia + 7-Carboxy-7-carbaguanine <=> 2 AMP + 2 Diphosphate + 7-Cyano-7-carbaguanine (R09978, EC 6.3.4.20). Catalysed by 7-cyano-7-deazaguanine synthase: queC (AAFF32_08080).
* 7,8-Dihydroneopterin 3'-triphosphate => 6-Pyruvoyltetrahydropterin. 7,8-Dihydroneopterin 3'-triphosphate <=> 6-Pyruvoyltetrahydropterin + Triphosphate (R04286, EC 4.2.3.12). Catalysed by 6-pyruvoyltetrahydropterin/6-carboxytetrahydropterin synthase: queD.

Name of this pathway: Folate biosynthesis - Lysobacter sp. FW306-1B-D06B
KEGG pathway lyf00790
Class: Metabolism > Metabolism of cofactors and vitamins

Modules complete in this genome
* PreQ1 biosynthesis, GTP => 7-Aminomethyl-7-deazaguanine (M00988)
